One subsystem of Path2Models BMID000000141570, a genome-scale metabolic model of Methylobacterium nodulans (strain ORS2060 / LMG 21967): 17 reactions and 33 genes.
The model assigns no subsystems; reactions are grouped by the KEGG pathway of their KEGG reaction, so a group may be only a fragment of its pathway. Arrows are two-way because the pipeline did not curate directions.

1. acetyl-CoA:acetoacetyl-CoA C-acetyltransferase (thioester-hydrolysing, carboxymethyl-forming), EC 2.3.3.10, 4.1.3.5
   H(+) + CoA + (3S)-3-hydroxy-3-methylglutaryl-CoA(5-) ⇌ acetoacetyl-CoA(4-) + H2O + acetyl-CoA(4-)  (intracellular)
   Genes: Mnod_8252

2. Acetyl-CoA:acetyl-CoA C-acetyltransferase, EC 2.3.1.16, 2.3.1.9
   CoA + acetoacetyl-CoA(4-) ⇌ 2 acetyl-CoA(4-)  (intracellular)
   Genes: Mnod_3077 or Mnod_3980 or Mnod_4781 or Mnod_5240 or Mnod_5443 or Mnod_5917 or Mnod_6744 or Mnod_7471

3. 1-Deoxy-D-xylulose-5-phosphate pyruvate-lyase (carboxylating), EC 2.2.1.7
   H(+) + pyruvate + D-glyceraldehyde 3-phosphate ⇌ CO(2) + 1-deoxy-D-xylulose 5-phosphate(2-)  (intracellular)
   Genes: Mnod_6796 or Mnod_7141 or MetaCyc_GCZK_6875_MONOMER or MetaCyc_GCZK_7224_MONOMER

4. 1-Deoxy-D-xylulose-5-phosphate isomeroreductase, EC 1.1.1.267
   H(+) + NADPH + 1-deoxy-D-xylulose 5-phosphate(2-) ⇌ 2-C-methyl-D-erythritol 4-phosphate(2-) + NADP(+)  (intracellular)
   Genes: Mnod_1533 or MetaCyc_GCZK_1545_MONOMER

5. CTP: 2-C-Methyl-D-erythritol 4-phosphate cytidylyltransferase, EC 2.7.7.60
   H(+) + diphosphate(3-) + 4-CDP-2-C-methyl-D-erythritol(2-) ⇌ H(+) + 2-C-methyl-D-erythritol 4-phosphate(2-) + CTP(3-)  (intracellular)
   Genes: Mnod_6536 or MetaCyc_GCZK_1771_MONOMER

6. dimethyallyl diphosphate:NADP+ oxidoreductase, EC 1.17.1.2
   Dimethylallyl diphosphate + H2O + NADP(+) ⇌ H(+) + NADPH + 1-hydroxy-2-methyl-2-(E)-butenyl 4-diphosphate  (intracellular)
   Genes: Mnod_7157 or Mnod_7260 or MetaCyc_GCZK_7240_MONOMER or MetaCyc_GCZK_7344_MONOMER

7. (E)-4-hydroxy-3-methylbut-2-en-1-yl-diphosphate:oxidized ferredoxin oxidoreductase (hydrating), EC 1.17.7.1
   H(+) + 2-C-methyl-D-erythritol 2,4-cyclic diphosphate(2-) + 2 reduced ferredoxin ⇌ 2 oxidized ferredoxin + H2O + 1-hydroxy-2-methyl-2-(E)-butenyl 4-diphosphate  (intracellular)
   Genes: Mnod_5356 or MetaCyc_GCZK_5412_MONOMER

8. R08210, EC 1.17.1.2
   Dimethylallyl diphosphate + H2O + NAD(+) ⇌ H(+) + NADH(2-) + 1-hydroxy-2-methyl-2-(E)-butenyl 4-diphosphate  (intracellular)
   Genes: Mnod_7157 or Mnod_7260

9. isopentenyl-diphosphate:NAD(P)+ oxidoreductase, EC 1.17.1.2
   H2O + NADP(+) + Isopentenyl diphosphate ⇌ H(+) + NADPH + 1-hydroxy-2-methyl-2-(E)-butenyl 4-diphosphate  (intracellular)
   Genes: Mnod_7157 or Mnod_7260 or MetaCyc_GCZK_7240_MONOMER or MetaCyc_GCZK_7344_MONOMER

10. isopentenyl-diphosphate:NAD+ oxidoreductase, EC 1.17.1.2
   H2O + NAD(+) + Isopentenyl diphosphate ⇌ H(+) + NADH(2-) + 1-hydroxy-2-methyl-2-(E)-butenyl 4-diphosphate  (intracellular)
   Genes: Mnod_7157 or Mnod_7260

11. ATP:4-(Cytidine 5'-diphospho)-2-C-methyl-D-erythritol 2-phosphotransferase, EC 2.7.1.148
   H(+) + 4-CDP-2-C-methyl-D-erythritol 2-phosphate + ADP ⇌ 4-CDP-2-C-methyl-D-erythritol(2-) + ATP  (intracellular)
   Genes: Mnod_4379 or MetaCyc_GCZK_4424_MONOMER

12. 2-Phospho-4-(cytidine 5'-diphospho)-2-C-methyl-D-erythritol CMP-lyase (cyclizing), EC 4.6.1.12
   4-CDP-2-C-methyl-D-erythritol 2-phosphate ⇌ 2-C-methyl-D-erythritol 2,4-cyclic diphosphate(2-) + CMP  (intracellular)
   Genes: Mnod_6536 or MetaCyc_GCZK_6608_MONOMER

13. Isopentenyl-diphosphate delta3-delta2-isomerase, EC 5.3.3.2
   Dimethylallyl diphosphate ⇌ Isopentenyl diphosphate  (intracellular)

14. GPPSYN-RXN, EC 2.5.1.1, 2.5.1.10, 2.5.1.29
   Dimethylallyl diphosphate + Isopentenyl diphosphate ⇌ Geranyl diphosphate + diphosphate(3-)  (intracellular)
   Genes: Mnod_7389 or MetaCyc_GCZK_7391_MONOMER

15. Geranyl-diphosphate:isopentenyl-diphosphate geranyltrans-transferase, EC 2.5.1.1, 2.5.1.10, 2.5.1.29
   Geranyl diphosphate + Isopentenyl diphosphate ⇌ diphosphate(3-) + Farnesyl diphosphate  (intracellular)
   Genes: Mnod_7389 or MetaCyc_GCZK_7391_MONOMER

16. (2E,6E)-farnesyl-diphosphate:isopentenyl-diphosphate cistransferase (adding 8 isopentenyl units), EC 2.5.1.31
   Farnesyl diphosphate + 8 Isopentenyl diphosphate ⇌ 8 diphosphate(3-) + Undecaprenyl diphosphate  (intracellular)
   Genes: Mnod_1536 or Mnod_1631 or MetaCyc_GCZK_1548_MONOMER or MetaCyc_GCZK_1644_MONOMER

17. (2E,6E)-farnesyl-diphosphate:isopentenyl-diphosphate farnesyltranstransferase (adding 5 isopentenyl units), EC 2.5.1.90
   Farnesyl diphosphate + 5 Isopentenyl diphosphate ⇌ 5 diphosphate(3-) + all-trans-Octaprenyl diphosphate  (intracellular)
   Genes: Mnod_4378

Subsystem: Terpenoid backbone biosynthesis